One subsystem of AGORA2 Lachnoclostridium nov ERR1022405, a genome-scale metabolic model of Lachnoclostridium nov ERR1022405, version 2.01: 4 reactions and 15 genes.
Reactions are grouped by the subsystem they have in other AGORA2 strains.

1. b-galactosidase, EC 3.2.1.23
   H2O + Lactose => D-Galactose + D-glucose  (cytoplasm)
   Genes: ERR1022405.contigs.RAST.CDS.1797 or ERR1022405.contigs.RAST.CDS.1329 or ERR1022405.contigs.RAST.CDS.804 or ERR1022405.contigs.RAST.CDS.1770 or ERR1022405.contigs.RAST.CDS.2657 or ERR1022405.contigs.RAST.CDS.1330 or ERR1022405.contigs.RAST.CDS.91 or ERR1022405.contigs.RAST.CDS.1384 or ERR1022405.contigs.RAST.CDS.1360 or ERR1022405.contigs.RAST.CDS.405

2. Galactokinase, EC 2.7.1.6
   ATP + D-Galactose => ADP + D-galactopyranose 1-phosphate + H+  (cytoplasm)
   Genes: ERR1022405.contigs.RAST.CDS.515

3. Galactose-1-Phosphate Uridylyltransferase, EC 2.7.7.10, 2.7.7.64
   D-galactopyranose 1-phosphate + H+ + UTP <=> Diphosphate + UDP-D-galactose(2-)  (cytoplasm)
   Genes: ERR1022405.contigs.RAST.CDS.516

4. UDPglucose 4-Epimerase, EC 5.1.3.2
   UDPglucose <=> UDP-D-galactose(2-)  (cytoplasm)
   Genes: ERR1022405.contigs.RAST.CDS.165 or ERR1022405.contigs.RAST.CDS.517 or ERR1022405.contigs.RAST.CDS.1477

Subsystem: Galactose metabolism